One subsystem of SRR9220738.asm1 (Gibbons-Lab/2021_microbiome_course_data), a genome-scale metabolic model of an organism or community that the file does not name: 169 reactions and 128 genes (part 2 of 2).
The model file names no subsystems; reactions are grouped by the subsystem or pathway that their identifiers have in BiGG, VMH, KEGG or MetaCyc, so a group may be only a fragment of its pathway.

86. Maltose transport via PEP:Pyr PTS
   Maltose [extracellular space] + Phosphoenolpyruvate [cytosol] -> Maltose 6'-phosphate [cytosol] + Pyruvate [cytosol]
   Genes: k141_29_107 or k141_29_306 or (k141_29_107 and k141_29_306)

87. D-Malate transport (transport mechanism unknown - evidence from biolog data)
   D-Malate [extracellular space] <-> D-Malate [cytosol]

88. Mannobiose transport via ABC transporter
   ATP [cytosol] + H2O [cytosol] + Mannobiose (beta-1,4) [extracellular space] -> ADP [cytosol] + H+ [cytosol] + Mannobiose (beta-1,4) [cytosol] + Phosphate [cytosol]
   Genes: k141_33_85

89. Mannotriose transport via ABC transporter
   ATP [cytosol] + H2O [cytosol] + Mannotriose (beta-1,4) [extracellular space] -> ADP [cytosol] + H+ [cytosol] + Mannotriose (beta-1,4) [cytosol] + Phosphate [cytosol]
   Genes: k141_33_85

90. Mannotetraose transport via ABC transporter
   ATP [cytosol] + H2O [cytosol] + Mannotetraose [extracellular space] -> ADP [cytosol] + H+ [cytosol] + Mannotetraose [cytosol] + Phosphate [cytosol]
   Genes: k141_33_85

91. D-mannose transport via PEP:Pyr PTS
   D-Mannose [extracellular space] + Phosphoenolpyruvate [cytosol] -> D-Mannose 6-phosphate [cytosol] + Pyruvate [cytosol]
   Genes: k141_29_107 or (k141_29_107 and k141_29_306)

92. Melibiose transport via ABC system (import)
   ATP [cytosol] + H2O [cytosol] + Melibiose [extracellular space] -> ADP [cytosol] + H+ [cytosol] + Melibiose [cytosol] + Phosphate [cytosol]
   Genes: k141_17_16 and k141_17_17

93. D-methionine transport via ABC system
   ATP [cytosol] + H2O [cytosol] + D-Methionine [extracellular space] -> ADP [cytosol] + H+ [cytosol] + D-Methionine [cytosol] + Phosphate [cytosol]
   Genes: (k141_33_147 and k141_35_36) or (k141_33_148 and k141_35_37) or (k141_35_36 and k141_35_37) or (k141_33_147 and k141_33_148 and k141_33_149) or (k141_35_35 and k141_35_36 and k141_35_37) or (k141_35_126 and k141_35_235 and k141_35_236 and k141_7_7)

94. L-Methionine S-oxide transport via ABC system
   ATP [cytosol] + H2O [cytosol] + L-Methionine Sulfoxide [extracellular space] -> ADP [cytosol] + H+ [cytosol] + L-Methionine Sulfoxide [cytosol] + Phosphate [cytosol]
   Genes: k141_35_37 or (k141_33_147 and k141_35_37)

95. L-Methionine R-oxide transport via ABC system
   ATP [cytosol] + H2O [cytosol] + L-methionine-R-sulfoxide [extracellular space] -> ADP [cytosol] + H+ [cytosol] + L-methionine-R-sulfoxide [cytosol] + Phosphate [cytosol]
   Genes: k141_35_37 or (k141_33_147 and k141_35_37)

96. L methionine R oxide transport via ABC system
   ATP [cytosol] + H2O [cytosol] + L methionine R oxide [extracellular space] -> ADP [cytosol] + H+ [cytosol] + L methionine R oxide [cytosol] + Phosphate [cytosol]
   Genes: (k141_33_148 and k141_35_37) or (k141_35_126 and k141_35_235 and k141_35_236 and k141_7_7)

97. L methionine S oxide transport via ABC system
   ATP [cytosol] + H2O [cytosol] + L Methionine S oxide [extracellular space] -> ADP [cytosol] + H+ [cytosol] + L Methionine S oxide [cytosol] + Phosphate [cytosol]
   Genes: (k141_33_148 and k141_35_37) or (k141_35_126 and k141_35_235 and k141_35_236 and k141_7_7)

98. L-methionine transport via ABC system
   ATP [cytosol] + H2O [cytosol] + L-Methionine [extracellular space] -> ADP [cytosol] + H+ [cytosol] + L-Methionine [cytosol] + Phosphate [cytosol]
   Genes: k141_33_149 or k141_35_124 or k141_35_125 or k141_35_236 or k141_35_353 or k141_35_37 or k141_7_6 or (k141_33_147 and k141_33_149) or (k141_33_147 and k141_35_36) or (k141_33_147 and k141_35_37) or (k141_33_148 and k141_33_149) or (k141_33_148 and k141_35_37) or (k141_33_149 and k141_35_35) or (k141_35_35 and k141_35_37) or (k141_33_147 and k141_33_148 and k141_33_149) or (k141_33_147 and k141_33_148 and k141_35_37) or (k141_35_126 and k141_35_235 and k141_35_236 and k141_7_7)

99. Mannitol transport via PEP:Pyr PTS
   D-Mannitol [extracellular space] + Phosphoenolpyruvate [cytosol] -> D-Mannitol 1-phosphate [cytosol] + Pyruvate [cytosol]
   Genes: k141_29_107

100. Methanesulfonate transport via ABC system
   ATP [cytosol] + H2O [cytosol] + Methanesulfonate [extracellular space] -> ADP [cytosol] + H+ [cytosol] + Methanesulfonate [cytosol] + Phosphate [cytosol]
   Genes: k141_7_56

101. Sodium proton antiporter (H:NA is 2)
   2 H+ [extracellular space] + Sodium [cytosol] -> 2 H+ [cytosol] + Sodium [extracellular space]
   Genes: k141_15_119 or (k141_15_119 and k141_35_163)

102. Nickel transport via ABC system, EC 3.6.3.24
   ATP [cytosol] + H2O [cytosol] + Nickel [extracellular space] -> ADP [cytosol] + H+ [cytosol] + Nickel [cytosol] + Phosphate [cytosol]
   Genes: k141_33_57 or k141_35_36 or (k141_33_86 and k141_33_87 and k141_35_11) or (k141_35_11 and k141_35_12 and k141_35_14)

103. L phenylalanine reversible transport via proton symport
   H+ [extracellular space] + L-Phenylalanine [extracellular space] -> H+ [cytosol] + L-Phenylalanine [cytosol]
   Genes: k141_15_78 or (k141_15_117 and k141_29_235)

104. Phosphate transport via ABC system, EC 3.6.3.27
   ATP [cytosol] + H2O [cytosol] + Phosphate [extracellular space] -> ADP [cytosol] + H+ [cytosol] + 2 Phosphate [cytosol]
   Genes: k141_29_217 or k141_29_218 or k141_29_219 or (k141_29_217 and k141_29_219) or (k141_29_218 and k141_29_219) or (k141_29_216 and k141_29_218 and k141_29_219) or (k141_29_217 and k141_29_218 and k141_29_219) or (k141_29_216 and k141_29_217 and k141_29_218 and k141_29_219)

105. Propanoyl phosphate transport (transport mechanism unknown - evidence from biolog data)
   Propanoyl phosphate [extracellular space] <-> Propanoyl phosphate [cytosol]

106. Diphosphate transport in via ABC system
   ATP [cytosol] + H2O [cytosol] + Diphosphate [extracellular space] -> ADP [cytosol] + H+ [cytosol] + Phosphate [cytosol] + Diphosphate [cytosol]
   Genes: k141_29_219

107. Tripeptide Opp3 transport
   ATP [cytosol] + H2O [cytosol] + Proline-histidine-glutamine tripeptide [extracellular space] -> ADP [cytosol] + H+ [cytosol] + Phosphate [cytosol] + Proline-histidine-glutamine tripeptide [cytosol]
   Genes: k141_33_86 and k141_33_88 and k141_35_15

108. L-proline transport via ABC system
   ATP [cytosol] + H2O [cytosol] + L-Proline [extracellular space] -> ADP [cytosol] + H+ [cytosol] + Phosphate [cytosol] + L-Proline [cytosol]
   Genes: k141_33_182 or k141_35_124 or k141_35_125 or k141_35_236 or k141_35_353 or k141_3_15 or k141_7_6

109. Putrescine transport via ABC system, EC 3.6.3.31
   ATP [cytosol] + H2O [cytosol] + Putrescine [extracellular space] -> ADP [cytosol] + H+ [cytosol] + Phosphate [cytosol] + Putrescine [cytosol]
   Genes: k141_15_20 or k141_29_130 or (k141_15_20 and k141_15_22) or (k141_15_20 and k141_4_29) or (k141_15_112 and k141_15_20 and k141_15_22) or (k141_15_20 and k141_15_22 and k141_29_58)

110. Agmatine/putrescine antiporter (periplasm)
   Agmatine [periplasm] + Putrescine [cytosol] <-> Agmatine [cytosol] + Putrescine [periplasm]
   Genes: k141_15_117

111. Riboflavin transport in via proton symport
   H+ [extracellular space] + Riboflavin C17H20N4O6 [extracellular space] -> H+ [cytosol] + Riboflavin C17H20N4O6 [cytosol]
   Genes: k141_33_176

112. L-Rhamnose transport (transport mechanism unknown - evidence from biolog data)
   L-Rhamnose [extracellular space] <-> L-Rhamnose [cytosol]

113. L-rhamnose transport (ATP-dependent)
   ATP [cytosol] + H2O [cytosol] + L-Rhamnose [extracellular space] -> ADP [cytosol] + H+ [cytosol] + Phosphate [cytosol] + L-Rhamnose [cytosol]
   Genes: k141_33_59 and k141_33_87 and k141_33_88 and k141_3_35

114. Salicin transport via PEP:Pyr PTS
   Phosphoenolpyruvate [cytosol] + Salicin [extracellular space] -> Pyruvate [cytosol] + Salicin 6-phosphate [cytosol]
   Genes: k141_29_107 or (k141_29_107 and k141_29_306)

115. Tripeptide transport
   ATP [cytosol] + H2O [cytosol] + Serine-glutamine-glycine tripeptide [extracellular space] -> ADP [cytosol] + H+ [cytosol] + Phosphate [cytosol] + Serine-glutamine-glycine tripeptide [cytosol]
   Genes: k141_33_86 and k141_33_88 and k141_35_15

116. L-serine transport via ABC system (periplasm)
   ATP [cytosol] + H2O [cytosol] + L-Serine [periplasm] -> ADP [cytosol] + H+ [cytosol] + Phosphate [cytosol] + L-Serine [cytosol]
   Genes: k141_15_90 and k141_15_91 and k141_15_92 and k141_15_93 and k141_15_94

117. L serine reversible transport via proton symport
   H+ [extracellular space] + L-Serine [extracellular space] -> H+ [cytosol] + L-Serine [cytosol]
   Genes: k141_15_117 or k141_29_6

118. SKMt2
   H+ [extracellular space] + Shikimate [extracellular space] -> H+ [cytosol] + Shikimate [cytosol]
   Genes: k141_15_103

119. Siderophore Mediated Iron Acquisition: Staphyloferrin A transport via ABC
   ATP [cytosol] + H2O [cytosol] + Iron bound extracellular staphyloferrin B [extracellular space] -> ADP [cytosol] + Fe2+ [cytosol] + H+ [cytosol] + Phosphate [cytosol] + Staphyloferrin B [cytosol]
   Genes: k141_35_222

120. STFRNBt
   Staphyloferrin B [cytosol] -> Staphyloferrin B [extracellular space]

121. Siderophore Mediated Iron Acquisition: Staphyloferrin B transport via ABC
   ATP [cytosol] + H2O [cytosol] + Iron bound extracellular staphyloferrin A [extracellular space] -> ADP [cytosol] + Fe2+ [cytosol] + H+ [cytosol] + Phosphate [cytosol] + Staphyloferrin A [cytosol]
   Genes: k141_35_222

122. Siderophore Mediated Iron Acquisition: Staphyloferrin A export
   ATP [cytosol] + H2O [cytosol] + Staphyloferrin A [cytosol] -> ADP [cytosol] + H+ [cytosol] + Phosphate [cytosol] + Staphyloferrin A [extracellular space]
   Genes: k141_35_222

123. Spermidine transport via ABC system, EC 3.6.3.31
   ATP [cytosol] + H2O [cytosol] + Spermidine [extracellular space] -> ADP [cytosol] + H+ [cytosol] + Phosphate [cytosol] + Spermidine [cytosol]
   Genes: k141_15_20 or k141_29_58 or (k141_15_20 and k141_15_22) or (k141_15_20 and k141_4_29) or (k141_15_112 and k141_15_20 and k141_15_22)

124. Sucrose ABC transporter (periplasm)
   ATP [cytosol] + H2O [cytosol] + Sucrose [periplasm] -> ADP [cytosol] + H+ [cytosol] + Phosphate [cytosol] + Sucrose [cytosol]
   Genes: k141_26_22 and k141_29_58 and k141_4_35

125. Sucrose transport via PEP:Pyr PTS
   Phosphoenolpyruvate [cytosol] + Sucrose [extracellular space] -> Pyruvate [cytosol] + Sucrose 6-phosphate [cytosol]
   Genes: k141_29_107 or k141_29_306 or (k141_29_107 and k141_29_306)

126. Sulfate transport via ABC system, EC 3.6.3.25
   ATP [cytosol] + H2O [cytosol] + Sulfate [extracellular space] -> ADP [cytosol] + H+ [cytosol] + Phosphate [cytosol] + Sulfate [cytosol]
   Genes: k141_29_130 or k141_35_148

127. Sulfur diffusion
   Sulfur [extracellular space] <-> Sulfur [cytosol]
   Genes: none (spontaneous)

128. Tartrate/succinate antiporter
   Succinate [cytosol] + L-tartrate [extracellular space] <-> Succinate [extracellular space] + L-tartrate [cytosol]

129. Taurine transport via ABC system, EC 3.6.3.36
   ATP [cytosol] + H2O [cytosol] + Taurine [extracellular space] -> ADP [cytosol] + H+ [cytosol] + Phosphate [cytosol] + Taurine [cytosol]
   Genes: k141_33_189 or k141_35_399 or k141_7_56

130. Thiamine transport via ABC system
   ATP [cytosol] + H2O [cytosol] + Thiamin [extracellular space] -> ADP [cytosol] + H+ [cytosol] + Phosphate [cytosol] + Thiamin [cytosol]
   Genes: k141_33_189

131. L threonine reversible transport via proton symport
   H+ [extracellular space] + L-Threonine [extracellular space] -> H+ [cytosol] + L-Threonine [cytosol]
   Genes: k141_29_6

132. Trehalose  transport via ABC system
   ATP [cytosol] + H2O [cytosol] + Trehalose [extracellular space] -> ADP [cytosol] + H+ [cytosol] + Phosphate [cytosol] + Trehalose [cytosol]
   Genes: k141_17_17 or (k141_26_22 and k141_29_57)

133. Trehalose transport via PEP:Pyr PTS, EC 2.7.1.69
   Phosphoenolpyruvate [cytosol] + Trehalose [extracellular space] -> Pyruvate [cytosol] + Alpha,alpha'-Trehalose 6-phosphate [cytosol]
   Genes: k141_29_107 or (k141_29_107 and k141_29_306)

134. L tryptophan reversible transport via proton symport
   H+ [extracellular space] + L-Tryptophan [extracellular space] -> H+ [cytosol] + L-Tryptophan [cytosol]
   Genes: k141_15_117 or k141_15_78

135. Thiosulfate transport via ABC system, EC 3.6.3.25
   ATP [cytosol] + H2O [cytosol] + Thiosulfate [extracellular space] -> ADP [cytosol] + H+ [cytosol] + Phosphate [cytosol] + Thiosulfate [cytosol]
   Genes: k141_35_148

136. L tyrosine reversible transport via proton symport
   H+ [extracellular space] + L-Tyrosine [extracellular space] -> H+ [cytosol] + L-Tyrosine [cytosol]
   Genes: k141_15_117 or k141_15_78

137. Urate permease
   H+ [extracellular space] + Urate [extracellular space] -> H+ [cytosol] + Urate [cytosol]
   Genes: k141_35_258 or k141_35_324

138. Uracil transport in via proton symport
   H+ [extracellular space] + Uracil [extracellular space] -> H+ [cytosol] + Uracil [cytosol]
   Genes: k141_35_170 or k141_35_324

139. L-valine transport via ABC system
   ATP [cytosol] + H2O [cytosol] + L-Valine [extracellular space] -> ADP [cytosol] + H+ [cytosol] + Phosphate [cytosol] + L-Valine [cytosol]
   Genes: k141_35_124 or k141_35_125 or k141_35_236 or k141_35_353 or k141_7_6 or (k141_7_29 and k141_7_30 and k141_7_31 and k141_7_32)

140. L valine reversible transport via proton symport
   H+ [extracellular space] + L-Valine [extracellular space] -> H+ [cytosol] + L-Valine [cytosol]
   Genes: k141_35_186 or k141_35_22 or (k141_35_186 and k141_35_187)

141. Xanthine transport in via proton symport
   H+ [extracellular space] + Xanthine [extracellular space] -> H+ [cytosol] + Xanthine [cytosol]
   Genes: k141_35_258

142. Xylotriose ABC transport
   ATP [cytosol] + H2O [cytosol] + Xylotriose [extracellular space] -> ADP [cytosol] + H+ [cytosol] + Phosphate [cytosol] + Xylotriose [cytosol]
   Genes: k141_35_263

143. Oligo-xylan ABC transport
   ATP [cytosol] + H2O [cytosol] + Xylan (4 backbone units, 1 glcur side chain) [extracellular space] -> ADP [cytosol] + H+ [cytosol] + Phosphate [cytosol] + Xylan (4 backbone units, 1 glcur side chain) [cytosol]
   Genes: k141_35_263 or (k141_33_59 and k141_33_87 and k141_33_88 and k141_35_11)

144. Xylobiose ABC transport
   ATP [cytosol] + H2O [cytosol] + Xylobiose [extracellular space] -> ADP [cytosol] + H+ [cytosol] + Phosphate [cytosol] + Xylobiose [cytosol]
   Genes: k141_35_263

145. D-xylose transport via ABC system
   ATP [cytosol] + H2O [cytosol] + D-Xylose [extracellular space] -> ADP [cytosol] + H+ [cytosol] + Phosphate [cytosol] + D-Xylose [cytosol]
   Genes: k141_35_263 or (k141_15_90 and k141_33_189) or (k141_33_59 and k141_33_87 and k141_33_88 and k141_35_11)

146. D-xylose transport in via proton symport
   H+ [extracellular space] + D-Xylose [extracellular space] -> H+ [cytosol] + D-Xylose [cytosol]
   Genes: k141_29_95

147. Facilitated diffusion
   Folate [extracellular space] -> Folate [cytosol]
   Genes: k141_33_176

148. Acetoin transport via ABC system
   R Acetoin [extracellular space] + ATP [cytosol] + H2O [cytosol] -> R Acetoin [cytosol] + ADP [cytosol] + H+ [cytosol] + Phosphate [cytosol]
   Genes: k141_35_151 or (k141_35_45 and k141_35_47 and k141_35_501)

149. Acetoin efflux  via ABC system
   R Acetoin [cytosol] + ATP [cytosol] + H2O [cytosol] -> R Acetoin [extracellular space] + ADP [cytosol] + H+ [cytosol] + Phosphate [cytosol]
   Genes: k141_35_45 and k141_35_47 and k141_35_501

150. Cadminum transport out via antiport
   Cadmium [cytosol] + H+ [extracellular space] + Potassium [extracellular space] -> Cadmium [extracellular space] + H+ [cytosol] + Potassium [cytosol]
   Genes: k141_33_34

151. Potassium transport via uniport (facilitated diffusion)
   Potassium [extracellular space] <-> Potassium [cytosol]
   Genes: k141_35_507

152. Ammonium transport out via K+ antiport
   Potassium [cytosol] + Ammonium [extracellular space] -> Potassium [extracellular space] + Ammonium [cytosol]
   Genes: k141_29_46

153. Potassium ABC transporter, EC 3.6.3.10, 3.6.3.12
   ATP [cytosol] + H2O [cytosol] + Potassium [extracellular space] -> ADP [cytosol] + H+ [cytosol] + Potassium [cytosol] + Phosphate [cytosol]
   Genes: k141_29_36 or k141_29_37 or (k141_29_36 and k141_29_37) or (k141_29_36 and k141_29_37 and k141_29_38)

154. Zinc transport out via antiport
   H+ [extracellular space] + Potassium [extracellular space] + Zinc [cytosol] -> H+ [cytosol] + Potassium [cytosol] + Zinc [extracellular space]
   Genes: k141_33_34

155. Zinc transport via ABC system, EC 3.6.3.5
   ATP [cytosol] + H2O [cytosol] + Zinc [extracellular space] -> ADP [cytosol] + H+ [cytosol] + Phosphate [cytosol] + Zinc [cytosol]
   Genes: k141_15_76 or k141_35_222 or k141_35_329 or k141_7_56 or (k141_35_221 and k141_35_222) or (k141_35_11 and k141_35_12 and k141_35_14)

156. Cobalt (Co+2) transport via diffusion (extracellular to cytoplasm)
   Co2+ [cytosol] <-> Co2+ [extracellular space]
   Genes: k141_35_373

157. Cobalt transport via ABC system
   ATP [cytosol] + Co2+ [extracellular space] + H2O [cytosol] -> ADP [cytosol] + Co2+ [cytosol] + H+ [cytosol] + Phosphate [cytosol]
   Genes: k141_33_176 or k141_35_148 or (k141_35_11 and k141_35_12 and k141_35_14)

158. Copper transport via ABC system, EC 3.6.3.4
   ATP [cytosol] + Copper [extracellular space] + H2O [cytosol] -> ADP [cytosol] + Copper [cytosol] + H+ [cytosol] + Phosphate [cytosol]
   Genes: k141_23_7

159. Copper export via ATPase, EC 3.6.3.4
   ATP [cytosol] + Copper [cytosol] + H2O [cytosol] -> ADP [cytosol] + Copper [extracellular space] + H+ [cytosol] + Phosphate [cytosol]
   Genes: k141_23_7

160. Magnesium transport via ABC system, EC 3.6.3.2
   ATP [cytosol] + H2O [cytosol] + Magnesium [extracellular space] -> ADP [cytosol] + H+ [cytosol] + Magnesium [cytosol] + Phosphate [cytosol]
   Genes: k141_33_94 or k141_35_373

161. Magnesium transport in/out via permease (no H+)
   Magnesium [cytosol] <-> Magnesium [extracellular space]
   Genes: k141_35_373

162. Manganese transport via ABC system, EC 3.6.3.35
   ATP [cytosol] + H2O [cytosol] + Manganese [extracellular space] -> ADP [cytosol] + H+ [cytosol] + Manganese [cytosol] + Phosphate [cytosol]
   Genes: k141_35_221 or k141_35_407 or k141_7_56 or (k141_35_222 and k141_35_223)

163. T0034b, EC 3.6.3.35
   ATP [cytosol] + H2O [cytosol] + Manganese [cytosol] -> ADP [cytosol] + H+ [cytosol] + Manganese [extracellular space] + Phosphate [cytosol]
   Genes: k141_35_221

164. Manganese transport in via proton symport
   H+ [extracellular space] + Manganese [extracellular space] -> H+ [cytosol] + Manganese [cytosol]
   Genes: k141_4_4

165. Mn2t
   2 H+ [extracellular space] + Manganese [cytosol] -> 2 H+ [cytosol] + Manganese [extracellular space]
   Genes: k141_4_4

166. Molybdate transport via ABC system, EC 3.6.3.29
   ATP [cytosol] + H2O [cytosol] + Molybdate [extracellular space] -> ADP [cytosol] + H+ [cytosol] + Molybdate [cytosol] + Phosphate [cytosol]
   Genes: k141_2_3 or k141_4_36 or (k141_33_189 and k141_7_43)

167. T06232b, EC 3.6.3.29
   ATP [cytosol] + H2O [cytosol] + Molybdate [cytosol] -> ADP [cytosol] + H+ [cytosol] + Molybdate [extracellular space] + Phosphate [cytosol]
   Genes: k141_33_189 and k141_7_43

168. D-ribose transport via ABC system, EC 3.6.3.17
   ATP [cytosol] + H2O [cytosol] + D-Ribose [extracellular space] -> ADP [cytosol] + H+ [cytosol] + Phosphate [cytosol] + D-Ribose [cytosol]
   Genes: k141_33_176 or (k141_26_22 and k141_29_57) or (k141_29_96 and k141_4_35) or (k141_35_501 and k141_4_19) or (k141_26_22 and k141_29_96 and k141_34_3 and k141_35_541)

169. D ribose transport out via ABC system
   ATP [cytosol] + H2O [cytosol] + D-Ribose [cytosol] -> ADP [cytosol] + H+ [cytosol] + Phosphate [cytosol] + D-Ribose [extracellular space]
   Genes: k141_33_176

Subsystem: Transport